Pathway: Toluene degradation - Bradyrhizobium sp. ORS 285
KEGG pathway bro00623
Organism: Bradyrhizobium sp. ORS 285 (Prokaryotes > Bacteria > Alphaproteobacteria > Bradyrhizobium)
The steps and any description are KEGG's general ones. This genome's genes are matched to them by orthology.
Class: Metabolism > Xenobiotics biodegradation and metabolism

## Reactions
  Toluene => Benzyl alcohol. Benzyl alcohol + 2 Oxidized ferredoxin + H2O <=> Toluene + Oxygen + 2 Reduced ferredoxin + 2 H+ (R02550, EC 1.14.13.-). Catalysed by toluene monooxygenase system protein A: BRAD285_3002; toluene monooxygenase system protein B: BRAD285_3001; toluene monooxygenase system ferredoxin subunit: BRAD285_3000, BRAD285_3721; toluene monooxygenase system protein D: BRAD285_2999; toluene monooxygenase system protein E: BRAD285_2998; toluene monooxygenase electron transfer component: BRAD285_2997.
  Toluene => 3-Cresol. Toluene + Oxygen + NADPH + H+ <=> 3-Cresol + NADP+ + H2O (R03562, EC 1.14.13.-). Catalysed by toluene monooxygenase system protein A: BRAD285_3002; toluene monooxygenase system protein B: BRAD285_3001; toluene monooxygenase system ferredoxin subunit: BRAD285_3000, BRAD285_3721; toluene monooxygenase system protein D: BRAD285_2999; toluene monooxygenase system protein E: BRAD285_2998; toluene monooxygenase electron transfer component: BRAD285_2997.
  3-Cresol => 2,3-Dihydroxytoluene. 3-Cresol + Oxygen + NADPH + H+ <=> 2,3-Dihydroxytoluene + NADP+ + H2O (R03566, EC 1.14.13.7). Catalysed by phenol 2-monooxygenase (NADPH): BRAD285_2007.
  Toluene => 4-Cresol. Toluene + NADH + H+ + Oxygen <=> 4-Cresol + NAD+ + H2O (R05666, EC 1.14.13.236). Catalysed by toluene monooxygenase system protein A: BRAD285_3002; toluene monooxygenase system protein B: BRAD285_3001; toluene monooxygenase system ferredoxin subunit: BRAD285_3000, BRAD285_3721; toluene monooxygenase system protein D: BRAD285_2999; toluene monooxygenase system protein E: BRAD285_2998; toluene monooxygenase electron transfer component: BRAD285_2997.
  4-Methylcatechol => 3-Methyl-cis,cis-hexadienedioate. 4-Methylcatechol + Oxygen <=> 3-Methyl-cis,cis-hexadienedioate (R05299, EC 1.13.11.1). Catalysed by catechol 1,2-dioxygenase: BRAD285_7773.
  3-Chloro-2-methyldienelactone => 3-Chloro-2-methylmaleylacetate. 3-Chloro-2-methyldienelactone + H2O <=> 3-Chloro-2-methylmaleylacetate (R09220, EC 3.1.1.45). Catalysed by carboxymethylenebutenolidase: BRAD285_5310, BRAD285_3248, BRAD285_1832, BRAD285_2692, BRAD285_7686.
  2-Chloro-5-methyl-cis-dienelactone => 2-Chloro-5-methylmaleylacetate. 2-Chloro-5-methyl-cis-dienelactone + H2O <=> 2-Chloro-5-methylmaleylacetate (R09222, EC 3.1.1.45). Catalysed by carboxymethylenebutenolidase: BRAD285_5310, BRAD285_3248, BRAD285_1832, BRAD285_2692, BRAD285_7686.
  2-Chloro-5-methylmaleylacetate => 5-Methylmaleylacetate. 2-Chloro-5-methylmaleylacetate + NADH + H+ <=> 5-Methylmaleylacetate + NAD+ + Hydrochloric acid (R09223, EC 1.3.1.32). Catalysed by maleylacetate reductase: BRAD285_6484.
  5-Methylmaleylacetate => 2-Methyl-3-oxoadipate. 5-Methylmaleylacetate + NADH + H+ <=> 2-Methyl-3-oxoadipate + NAD+ (R09224, EC 1.3.1.32). Catalysed by maleylacetate reductase: BRAD285_6484.
